Pathway: Metabolic pathways - Scylla paramamosain (green mud crab) (part 2 of 7)
KEGG pathway sprm01100
Organism: Scylla paramamosain (green mud crab) (Eukaryotes > Animals > other Arthropods > Crustaceans)
Derived from the reference map by orthology, which does not show that the pathway is active here.
Only part of this genome's gene assignments is listed here.

## Heme biosynthesis, animals and fungi, glycine => heme (module M00868, complete in this genome)
3. Porphobilinogen <=> Hydroxymethylbilane. 4 Porphobilinogen + H2O <=> Hydroxymethylbilane + 4 Ammonia (R00084, EC 2.5.1.61). Catalysed by hydroxymethylbilane synthase: l(3)02640 (135092499).
4. Hydroxymethylbilane <=> Uroporphyrinogen III. Hydroxymethylbilane <=> Uroporphyrinogen III + H2O (R03165, EC 4.2.1.75). Catalysed by uroporphyrinogen-III synthase: 135100589.
5. Uroporphyrinogen III <=> Coproporphyrinogen III. Uroporphyrinogen III <=> Coproporphyrinogen III + 4 CO2 (R03197, EC 4.1.1.37). Catalysed by uroporphyrinogen decarboxylase: Urod (135099196).
6. Coproporphyrinogen III <=> Protoporphyrinogen IX. Coproporphyrinogen III + Oxygen <=> Protoporphyrinogen IX + 2 CO2 + 2 H2O (R03220, EC 1.3.3.3). Catalysed by coproporphyrinogen III oxidase: Coprox (135094455).
7. Protoporphyrinogen IX <=> Protoporphyrin. Protoporphyrinogen IX + 3 Oxygen <=> Protoporphyrin + 3 Hydrogen peroxide (R03222, EC 1.3.3.4). Catalysed by protoporphyrinogen/coproporphyrinogen III oxidase: Ppox (135106582).
8. Protoporphyrin <=> Heme. Reaction R00310.

## Citrate cycle, second carbon oxidation, 2-oxoglutarate => oxaloacetate (module M00011, complete in this genome)
1. 2-Oxoglutarate + Enzyme N6-(lipoyl)lysine => [Dihydrolipoyllysine-residue succinyltransferase] S-succinyldihydrolipoyllysine. 2-Oxoglutarate + Thiamin diphosphate <=> 3-Carboxy-1-hydroxypropyl-ThPP + CO2 (R00621, EC 1.2.4.2). Catalysed by 2-oxoglutarate dehydrogenase E1 component: Nc73EF (135088984). Then: 3-Carboxy-1-hydroxypropyl-ThPP + Enzyme N6-(lipoyl)lysine <=> [Dihydrolipoyllysine-residue succinyltransferase] S-succinyldihydrolipoyllysine + Thiamin diphosphate (R03316, EC 1.2.4.2). Catalysed by 2-oxoglutarate dehydrogenase E1 component: Nc73EF. Alternatively: 2-Oxoglutarate + Enzyme N6-(lipoyl)lysine <=> [Dihydrolipoyllysine-residue succinyltransferase] S-succinyldihydrolipoyllysine + CO2 (R01700, EC 1.2.4.2). Catalysed by 2-oxoglutarate dehydrogenase E1 component: Nc73EF.
2. [Dihydrolipoyllysine-residue succinyltransferase] S-succinyldihydrolipoyllysine => Succinyl-CoA + Enzyme N6-(dihydrolipoyl)lysine. Succinyl-CoA + Enzyme N6-(dihydrolipoyl)lysine <=> CoA + [Dihydrolipoyllysine-residue succinyltransferase] S-succinyldihydrolipoyllysine (R02570, EC 2.3.1.61). Catalysed by 2-oxoglutarate dehydrogenase E2 component (dihydrolipoamide succinyltransferase): 135106572.
3. Enzyme N6-(dihydrolipoyl)lysine <=> Enzyme N6-(lipoyl)lysine. Reaction R07618 (135107410), as in step 4 of module M00036.
4. Succinyl-CoA <=> Succinate. GTP + Succinate + CoA <=> GDP + Orthophosphate + Succinyl-CoA (R00432, EC 6.2.1.4). Catalysed by succinyl-CoA synthetase alpha subunit: Scsalpha1 (135114438). Alternatively: ITP + Succinate + CoA <=> IDP + Orthophosphate + Succinyl-CoA (R00727, EC 6.2.1.4). Catalysed by succinyl-CoA synthetase alpha subunit: Scsalpha1.
5. Succinate <=> Fumarate. Quinone + Succinate <=> Hydroquinone + Fumarate (R02164, EC 1.3.5.1). Catalysed by succinate dehydrogenase (ubiquinone) iron-sulfur subunit: SdhB (135093990); succinate dehydrogenase (ubiquinone) cytochrome b560 subunit: SdhC (135106324); succinate dehydrogenase (ubiquinone) membrane anchor subunit: SdhD (135113119).
6. Fumarate <=> (S)-Malate. (S)-Malate <=> Fumarate + H2O (R01082, EC 4.2.1.2). Catalysed by fumarate hydratase, class II: 135093372.
7. (S)-Malate <=> Oxaloacetate. (S)-Malate + NAD+ <=> Oxaloacetate + NADH + H+ (R00342, EC 1.1.1.37). Catalysed by malate dehydrogenase: Mdh1 (135106777); malate dehydrogenase: Mdh2 (135110505).

## Ubiquinone biosynthesis, eukaryotes, 4-hydroxybenzoate + polyprenyl-PP => ubiquinone (module M00128, complete in this genome)
1. 4-Hydroxybenzoate + all-trans-Polyprenyl diphosphate <=> 4-Hydroxy-3-polyprenylbenzoate. all-trans-Polyprenyl diphosphate + 4-Hydroxybenzoate <=> 4-Hydroxy-3-polyprenylbenzoate + Diphosphate (R05000, EC 2.5.1.39). Catalysed by 4-hydroxybenzoate polyprenyltransferase: Coq2 (135089059).
2. 4-Hydroxy-3-polyprenylbenzoate <=> 3,4-Dihydroxy-5-polyprenylbenzoate. Reaction R08770.
3. 3,4-Dihydroxy-5-polyprenylbenzoate <=> 3-Methoxy-4-hydroxy-5-polyprenylbenzoate. 3,4-Dihydroxy-5-polyprenylbenzoate + S-Adenosyl-L-methionine <=> 3-Methoxy-4-hydroxy-5-polyprenylbenzoate + S-Adenosyl-L-homocysteine (R08771, EC 2.1.1.114). Catalysed by polyprenyldihydroxybenzoate methyltransferase / 3-demethylubiquinol 3-O-methyltransferase: 135103775.
4. 3-Methoxy-4-hydroxy-5-polyprenylbenzoate <=> 2-Polyprenyl-6-methoxyphenol. 3-Methoxy-4-hydroxy-5-polyprenylbenzoate <=> 2-Polyprenyl-6-methoxyphenol + CO2 (R08772, EC 4.1.1.130). Catalysed by 4-hydroxy-3-methoxy-5-polyprenylbenzoate decarboxylase: Coq4 (135093633).
5. 2-Polyprenyl-6-methoxyphenol <=> 2-Methoxy-6-all-trans-polyprenyl-1,4-benzoquinol. Reaction R13426.
6. 2-Methoxy-6-all-trans-polyprenyl-1,4-benzoquinol <=> 5-Methoxy-2-methyl-3-(all-trans-polyprenyl)benzene-1,4-diol. Reaction R09737.
7. 5-Methoxy-2-methyl-3-(all-trans-polyprenyl)benzene-1,4-diol => 2-Polyprenyl-3-methyl-6-methoxy-1,4-benzoquinone. Reaction R13456.
8. 2-Polyprenyl-3-methyl-6-methoxy-1,4-benzoquinone <=> 2-Polyprenyl-3-methyl-5-hydroxy-6-methoxy-1,4-benzoquinone. 2-Polyprenyl-3-methyl-6-methoxy-1,4-benzoquinone + NADH + Oxygen <=> 2-Polyprenyl-3-methyl-5-hydroxy-6-methoxy-1,4-benzoquinone + NAD+ + H2O (R13408, EC 1.14.13.253). Catalysed by 3-demethoxyubiquinone 3-hydroxylase (NADH): Coq7 (135091882).
9. 2-Polyprenyl-3-methyl-5-hydroxy-6-methoxy-1,4-benzoquinone <=> Ubiquinone. 2-Polyprenyl-3-methyl-5-hydroxy-6-methoxy-1,4-benzoquinone + S-Adenosyl-L-methionine <=> Ubiquinone + S-Adenosyl-L-homocysteine (R08781, EC 2.1.1.64). Catalysed by polyprenyldihydroxybenzoate methyltransferase / 3-demethylubiquinol 3-O-methyltransferase: 135103775.

## Pentose phosphate pathway, oxidative phase, glucose-6P => ribulose-5P (module M00006, complete in this genome)
1. beta-D-Glucose 6-phosphate <=> D-Glucono-1,5-lactone 6-phosphate. beta-D-Glucose 6-phosphate + NADP+ <=> D-Glucono-1,5-lactone 6-phosphate + NADPH + H+ (R02736, EC 1.1.1.363, 1.1.1.49). Catalysed by glucose-6-phosphate 1-dehydrogenase: Zw (135092336). Alternatively: beta-D-Glucose 6-phosphate + NAD+ <=> D-Glucono-1,5-lactone 6-phosphate + NADH + H+ (R10907, EC 1.1.1.363). Catalysed by glucose-6-phosphate 1-dehydrogenase: Zw.
2. D-Glucono-1,5-lactone 6-phosphate <=> 6-Phospho-D-gluconate. D-Glucono-1,5-lactone 6-phosphate + H2O <=> 6-Phospho-D-gluconate (R02035, EC 3.1.1.31). Catalysed by 6-phosphogluconolactonase: 135090292.
3. 6-Phospho-D-gluconate <=> D-Ribulose 5-phosphate. 6-Phospho-D-gluconate + NADP+ <=> D-Ribulose 5-phosphate + CO2 + NADPH + H+ (R01528, EC 1.1.1.44). Catalysed by 6-phosphogluconate dehydrogenase: Pgd (135104859). Alternatively: 6-Phospho-D-gluconate + NAD+ <=> D-Ribulose 5-phosphate + CO2 + NADH + H+ (R10221, EC 1.1.1.343). Catalysed by 6-phosphogluconate dehydrogenase: Pgd.

## Glucuronate pathway (uronate pathway) (module M00014, complete in this genome)
1. UDP-glucose <=> UDP-glucuronate. UDP-glucose + H2O + 2 NAD+ <=> UDP-glucuronate + 2 NADH + 2 H+ (R00286, EC 1.1.1.22). Catalysed by UDPglucose 6-dehydrogenase: sgl (135112296).
2. UDP-glucuronate <=> beta-D-Glucuronoside. UDP-glucuronate + ROH <=> UDP + beta-D-Glucuronoside (R01383, EC 2.4.1.17). Catalysed by glucuronosyltransferase: 135089171, 135089200, 135089203, 135089207, 135089283, 135106092.
3. beta-D-Glucuronoside <=> D-Glucuronate. H2O + beta-D-Glucuronoside <=> D-Glucuronate + Alcohol (R01478, EC 3.2.1.31). Catalysed by beta-glucuronidase: 135093034.
4. D-Glucuronate <=> L-Gulonate. Reaction R01481.
5. L-Gulonate <=> 3-Dehydro-L-gulonate. L-Gulonate + NAD+ <=> 3-Dehydro-L-gulonate + NADH + H+ (R02640, EC 1.1.1.45). Catalysed by L-gulonate 3-dehydrogenase: Had1 (135103432).
6. 3-Dehydro-L-gulonate <=> L-Xylulose. Reaction R01905.
7. L-Xylulose <=> Xylitol. Reaction R01904.
8. Xylitol <=> D-Xylulose. Reaction R01896.
9. D-Xylulose <=> D-Xylulose 5-phosphate. ATP + D-Xylulose <=> ADP + D-Xylulose 5-phosphate (R01639, EC 2.7.1.17). Catalysed by xylulokinase: 135115351.

## Purine degradation, xanthine => urea (module M00546, complete in this genome)
1. Xanthine <=> Urate. Xanthine + NAD+ + H2O <=> Urate + NADH + H+ (R02103, EC 1.17.1.4). Catalysed by xanthine dehydrogenase/oxidase: 135090279. Alternatively: Xanthine + H2O + Oxygen <=> Urate + Hydrogen peroxide (R02107, EC 1.17.3.2). Catalysed by xanthine dehydrogenase/oxidase: 135090279.
2. Urate <=> 5-Hydroxyisourate. Urate + Oxygen + H2O <=> 5-Hydroxyisourate + Hydrogen peroxide (R02106, EC 1.7.3.3). Catalysed by urate oxidase: Uro (135111678).
3. 5-Hydroxyisourate <=> 5-Hydroxy-2-oxo-4-ureido-2,5-dihydro-1H-imidazole-5-carboxylate. 5-Hydroxyisourate + H2O <=> 5-Hydroxy-2-oxo-4-ureido-2,5-dihydro-1H-imidazole-5-carboxylate (R06601, EC 3.5.2.17). Catalysed by 5-hydroxyisourate hydrolase: 135099744.
4. 5-Hydroxy-2-oxo-4-ureido-2,5-dihydro-1H-imidazole-5-carboxylate <=> (S)-Allantoin. Reaction R06604.
5. (S)-Allantoin <=> Allantoate. Reaction R02425.
6. Allantoate <=> Urea. Allantoate + H2O <=> (S)-Ureidoglycolate + Urea (R02422, EC 3.5.3.4). Catalysed by allantoicase: 135092117.

## N-glycan precursor trimming (module M00073, complete in this genome)
1. (Glc)3 (GlcNAc)2 (Man)9 (Asn)1 <=> (Glc)2 (GlcNAc)2 (Man)9 (Asn)1. H2O + G00009 <=> beta-D-Glucose + G00171 (R05979, EC 3.2.1.106). Catalysed by mannosyl-oligosaccharide glucosidase: GCS1 (135112059).
2. (Glc)2 (GlcNAc)2 (Man)9 (Asn)1 <=> (Glc)1 (GlcNAc)2 (Man)9 (Asn)1. H2O + G00171 <=> D-Glucose + G00010 (R05980, EC 3.2.1.207). Catalysed by mannosyl-oligosaccharide alpha-1,3-glucosidase: GCS2alpha (135104362).
3. (Glc)1 (GlcNAc)2 (Man)9 (Asn)1 <=> (GlcNAc)2 (Man)9 (Asn)1. H2O + G00010 <=> D-Glucose + G00011 (R05981, EC 3.2.1.207). Catalysed by mannosyl-oligosaccharide alpha-1,3-glucosidase: GCS2alpha.
4. (GlcNAc)2 (Man)9 (Asn)1 <=> (GlcNAc)2 (Man)8 (Asn)1. H2O + G00011 <=> D-Mannose + G10694 (R06722, EC 3.2.1.209). Catalysed by endoplasmic reticulum Man9GlcNAc2 1,2-alpha-mannosidase: alpha-Man-Ib (135105051).
5. (GlcNAc)2 (Man)8 (Asn)1 <=> (GlcNAc)2 (Man)5 (Asn)1. G10694 + 3 H2O <=> G00012 + 3 D-Mannose (R12479, EC 3.2.1.113). Catalysed by mannosyl-oligosaccharide alpha-1,2-mannosidase: alpha-Man-Ia (135093549).

## Pentose phosphate pathway, non-oxidative phase, fructose-6P => ribose-5P (module M00007, complete in this genome)
1. D-Fructose 6-phosphate + D-Glyceraldehyde 3-phosphate <=> D-Erythrose 4-phosphate + D-Xylulose 5-phosphate (R01067, EC 2.2.1.1). Catalysed by transketolase: 135110442.
2. D-Erythrose 4-phosphate + D-Fructose 6-phosphate <=> Sedoheptulose 7-phosphate + D-Glyceraldehyde 3-phosphate. Sedoheptulose 7-phosphate + D-Glyceraldehyde 3-phosphate <=> D-Erythrose 4-phosphate + D-Fructose 6-phosphate (R08575, EC 2.2.1.2). Catalysed by transaldolase: Taldo (135102848).
3. Sedoheptulose 7-phosphate + D-Glyceraldehyde 3-phosphate <=> D-Ribose 5-phosphate + D-Xylulose 5-phosphate (R01641, EC 2.2.1.1). Catalysed by transketolase: 135110442.
4. D-Xylulose 5-phosphate <=> D-Ribulose 5-phosphate. Reaction R01529.
5. D-Ribulose 5-phosphate <=> D-Ribose 5-phosphate. D-Ribose 5-phosphate <=> D-Ribulose 5-phosphate (R01056, EC 5.3.1.6). Catalysed by ribose 5-phosphate isomerase A: Rpi (135111099).

## Fatty acid biosynthesis, initiation (module M00082, complete in this genome)
1. Acetyl-CoA <=> Malonyl-CoA. ATP + Acetyl-CoA + HCO3- <=> ADP + Orthophosphate + Malonyl-CoA (R00742, EC 6.4.1.2). Catalysed by acetyl-CoA carboxylase / biotin carboxylase 1: ACC (135091653).
2. Malonyl-CoA <=> Malonyl-[acyl-carrier protein]. Malonyl-CoA + Acyl-carrier protein <=> CoA + Malonyl-[acyl-carrier protein] (R01626, EC 2.3.1.85). Catalysed by fatty acid synthase, animal type: 135109683.
3. From the substrate of step 1: Acetyl-CoA <=> Acetyl-[acyl-carrier protein]. Acetyl-CoA + Acyl-carrier protein <=> CoA + Acetyl-[acyl-carrier protein] (R01624, EC 2.3.1.85). Catalysed by fatty acid synthase, animal type: 135109683.
4. Acetyl-[acyl-carrier protein] + Malonyl-[acyl-carrier protein] <=> Acetoacetyl-[acp]. Reaction R04355 (135109683, 135115510), as in step 1 of module M00083.

## Triacylglycerol biosynthesis (module M00089, complete in this genome)
1. sn-Glycerol 3-phosphate <=> 1-Acyl-sn-glycerol 3-phosphate. sn-Glycerol 3-phosphate + Acyl-CoA <=> 1-Acyl-sn-glycerol 3-phosphate + CoA (R00851, EC 2.3.1.15). Catalysed by glycerol-3-phosphate O-acyltransferase 1/2: mino (135104085).
2. 1-Acyl-sn-glycerol 3-phosphate <=> Phosphatidate. Phosphatidate + CoA <=> 1-Acyl-sn-glycerol 3-phosphate + Acyl-CoA (R02241, EC 2.3.1.51). Catalysed by lysocardiolipin and lysophospholipid acyltransferase: 135106779; lysophosphatidic acid acyltransferase / lysophosphatidylinositol acyltransferase: 135108008; lysophosphatidiate acyltransferase: 135101486.
3. Phosphatidate <=> 1,2-Diacyl-sn-glycerol. Phosphatidate + H2O <=> 1,2-Diacyl-sn-glycerol + Orthophosphate (R02239, EC 3.1.3.4). Catalysed by phospholipid phosphatase: 135109644; phosphatidate phosphatase LPIN: Lpin (135114041).
4. 1,2-Diacyl-sn-glycerol <=> Triacylglycerol. Triacylglycerol + CoA <=> 1,2-Diacyl-sn-glycerol + Acyl-CoA (R02251, EC 2.3.1.20). Catalysed by diacylglycerol O-acyltransferase 1: mdy (135096063).

## UDP-GlcNAc biosynthesis, eukaryotes, Fru-6P => UDP-GlcNAc (module M00892, complete in this genome)
1. D-Fructose 6-phosphate <=> D-Glucosamine 6-phosphate. L-Glutamine + D-Fructose 6-phosphate <=> L-Glutamate + D-Glucosamine 6-phosphate (R00768, EC 2.6.1.16). Catalysed by glutamine---fructose-6-phosphate transaminase (isomerizing): 135093873.
2. D-Glucosamine 6-phosphate <=> N-Acetyl-D-glucosamine 6-phosphate. Acetyl-CoA + D-Glucosamine 6-phosphate <=> CoA + N-Acetyl-D-glucosamine 6-phosphate (R02058, EC 2.3.1.4). Catalysed by glucosamine-phosphate N-acetyltransferase: Gnpnat (135115301).
3. N-Acetyl-D-glucosamine 6-phosphate <=> N-Acetyl-alpha-D-glucosamine 1-phosphate (R08193, EC 5.4.2.3). Catalysed by phosphoacetylglucosamine mutase: nst (135089291).
4. N-Acetyl-alpha-D-glucosamine 1-phosphate <=> UDP-N-acetyl-alpha-D-glucosamine. UTP + N-Acetyl-alpha-D-glucosamine 1-phosphate <=> Diphosphate + UDP-N-acetyl-alpha-D-glucosamine (R00416, EC 2.7.7.23). Catalysed by UDP-N-acetylglucosamine/UDP-N-acetylgalactosamine diphosphorylase: mmy (135094741).

## C10-C20 isoprenoid biosynthesis, non-plant eukaryotes (module M00367, complete in this genome)
1. Dimethylallyl diphosphate + Isopentenyl diphosphate <=> Geranyl diphosphate. Dimethylallyl diphosphate + Isopentenyl diphosphate <=> Diphosphate + Geranyl diphosphate (R01658, EC 2.5.1.1). Catalysed by farnesyl diphosphate synthase: Fpps (135109140); geranylgeranyl diphosphate synthase, type III: qm (135089579).
2. Geranyl diphosphate + Isopentenyl diphosphate <=> trans,trans-Farnesyl diphosphate. Geranyl diphosphate + Isopentenyl diphosphate <=> Diphosphate + trans,trans-Farnesyl diphosphate (R02003, EC 2.5.1.10). Catalysed by farnesyl diphosphate synthase: Fpps; geranylgeranyl diphosphate synthase, type III: qm.
3. trans,trans-Farnesyl diphosphate + Isopentenyl diphosphate <=> Geranylgeranyl diphosphate. trans,trans-Farnesyl diphosphate + Isopentenyl diphosphate <=> Diphosphate + Geranylgeranyl diphosphate (R02061, EC 2.5.1.29). Catalysed by geranylgeranyl diphosphate synthase, type III: qm.

## Adenine ribonucleotide biosynthesis, IMP => ADP,ATP (module M00049, complete in this genome)
1. IMP <=> N6-(1,2-Dicarboxyethyl)-AMP. GTP + IMP + L-Aspartate <=> GDP + Orthophosphate + N6-(1,2-Dicarboxyethyl)-AMP (R01135, EC 6.3.4.4). Catalysed by adenylosuccinate synthase: Adss (135093230).
2. N6-(1,2-Dicarboxyethyl)-AMP <=> AMP. N6-(1,2-Dicarboxyethyl)-AMP <=> Fumarate + AMP (R01083, EC 4.3.2.2). Catalysed by adenylosuccinate lyase: Adsl.
3. AMP => ADP. ATP + AMP <=> 2 ADP (R00127, EC 2.7.4.3). Catalysed by adenylate kinase: Ak6 (135111010). Alternatively: Nucleoside triphosphate + AMP <=> NDP + ADP (R00333, EC 2.7.4.10). Catalysed by nucleoside-triphosphate--adenylate kinase: Ak3 (135090902).
4. ADP <=> ATP. Reaction R00331.

## Acylglycerol degradation (module M00098, complete in this genome)
1. Triacylglycerol <=> 1,2-Diacyl-sn-glycerol. Triacylglycerol + H2O <=> 1,2-Diacyl-sn-glycerol + Fatty acid (R02250, EC 3.1.1.3). Catalysed by pancreatic triacylglycerol lipase: 135110227, 135111614, 135113210; pancreatic lipase-related protein 2: 135107445; patatin-like phospholipase domain-containing protein 2: bmm (135095143).
2. 1,2-Diacyl-sn-glycerol <=> 1-Acylglycerol. 1,2-Diacyl-sn-glycerol + H2O <=> 1-Acylglycerol + Fatty acid (R02687, EC 3.1.1.3). Catalysed by pancreatic triacylglycerol lipase: 135110227, 135111614, 135113210; pancreatic lipase-related protein 2: 135107445; patatin-like phospholipase domain-containing protein 2: bmm.
3. 1-Acylglycerol <=> Glycerol. 1-Acylglycerol + H2O <=> Glycerol + Fatty acid (R01351, EC 3.1.1.23). Catalysed by acylglycerol lipase: 135091298; abhydrolase domain-containing protein 16A: 135094742.

## Sphingosine biosynthesis (module M00099, complete in this genome)
1. Palmitoyl-CoA <=> 3-Dehydrosphinganine. Reaction R01281.
2. 3-Dehydrosphinganine <=> Sphinganine. Sphinganine + NADP+ <=> 3-Dehydrosphinganine + NADPH + H+ (R02978, EC 1.1.1.102). Catalysed by 3-dehydrosphinganine reductase: Kdsr (135115345).
3. Sphinganine <=> Dihydroceramide. Reaction R06517.
4. Dihydroceramide <=> N-Acylsphingosine. Dihydroceramide + 2 Ferrocytochrome b5 + Oxygen + 2 H+ <=> N-Acylsphingosine + 2 Ferricytochrome b5 + 2 H2O (R06519, EC 1.14.19.17). Catalysed by sphingolipid 4-desaturase/C4-monooxygenase: ifc (135109838).
5. N-Acylsphingosine <=> Sphingosine. N-Acylsphingosine + H2O <=> Fatty acid + Sphingosine (R01494, EC 3.5.1.23). Catalysed by alkaline ceramidase: bwa (135095561); neutral ceramidase: CDase (135102652).

## Pyrimidine deoxyribonucleotide biosynthesis, UDP => dTTP (module M00938, complete in this genome)
1. UDP <=> dUDP. dUDP + Thioredoxin disulfide + H2O <=> Thioredoxin + UDP (R02018, EC 1.17.4.1). Catalysed by ribonucleoside-diphosphate reductase subunit M1: RnrL (135104089); ribonucleoside-diphosphate reductase subunit M2: RnrS (135106500).
2. dUDP <=> dUTP. Reaction R02331.
3. dUTP <=> dUMP. dUTP + H2O <=> dUMP + Diphosphate (R02100, EC 3.6.1.23). Catalysed by dUTP diphosphatase: dUTPase (135092087).
4. dUMP <=> dTMP. Reaction R02101 or R06613.
5. dTMP <=> dTDP. ATP + dTMP <=> ADP + dTDP (R02094, EC 2.7.4.9). Catalysed by dTMP kinase: 135106508.
6. dTDP <=> dTTP. Reaction R02093.

## GPI-anchor remodeling (module M00983, complete in this genome)
1. C22970 <=> C22971. C22970 + H2O <=> C22971 + Hexadecanoic acid (R13398, EC 3.-.-.-). Catalysed by GPI inositol-deacylase: 135094516.
2. C22971 <=> C22963. C22971 + H2O <=> C22963 + Ethanolamine phosphate (R13399, EC 3.1.-.-). Catalysed by ethanolamine phosphate phosphodiesterase: PGAP5 (135090689).
3. C22963 <=> C22964. C22963 + H2O <=> C22964 + Unsaturated fatty acid (R13394, EC 3.1.1.-). Catalysed by post-GPI attachment to proteins factor 3: PGAP3 (135105772).
4. C22964 <=> C22965. Reaction R13396.

## Polyamine biosynthesis, arginine => ornithine => putrescine (module M00134, complete in this genome)
1. L-Arginine <=> L-Ornithine. L-Arginine + H2O <=> L-Ornithine + Urea (R00551, EC 3.5.3.1). Catalysed by arginase: 135115349.
2. L-Ornithine <=> Putrescine. L-Ornithine <=> Putrescine + CO2 (R00670, EC 4.1.1.17). Catalysed by ornithine decarboxylase: 135104415.

## Glycosaminoglycan biosynthesis, chondroitin sulfate backbone (module M00058, complete in this genome)
1. (Gal)2 (GlcA)1 (Xyl)1 (Ser)1 <=> (Gal)2 (GalNAc)1 (GlcA)1 (Xyl)1 (Ser)1. Reaction R05929.
2. (Gal)2 (GalNAc)1 (GlcA)1 (Xyl)1 (Ser)1 <=> (Gal)2 (GalNAc)1 (GlcA)2 (Xyl)1 (Ser)1. UDP-D-glucuronate + G00158 <=> UDP + G00159 (R05931, EC 2.4.1.226). Catalysed by chondroitin polymerizing factor: Chpf (135115515); chondroitin sulfate synthase: Chsy (135104433).
3. (Gal)2 (GalNAc)1 (GlcA)2 (Xyl)1 (Ser)1 <=> (Gal)2 (GalNAc)2 (GlcA)2 (Xyl)1 (Ser)1. UDP-N-acetyl-D-galactosamine + G00159 <=> UDP + G00160 (R05932, EC 2.4.1.175). Catalysed by chondroitin polymerizing factor: Chpf; chondroitin sulfate synthase: Chsy.

## Cysteine biosynthesis, homocysteine + serine => cysteine (module M00338, complete in this genome)
1. L-Serine + L-Homocysteine <=> L-Cystathionine. L-Serine + L-Homocysteine <=> L-Cystathionine + H2O (R01290, EC 4.2.1.22). Catalysed by cystathionine beta-synthase: 135105507.
2. L-Cystathionine <=> L-Cysteine. L-Cystathionine + H2O <=> L-Cysteine + Ammonia + 2-Oxobutanoate (R01001, EC 4.4.1.1). Catalysed by cystathionine gamma-lyase: Cth (135089799).

## Phosphatidylethanolamine (PE) biosynthesis, ethanolamine => PE (module M00092, complete in this genome)
1. Ethanolamine <=> Ethanolamine phosphate. ATP + Ethanolamine <=> ADP + Ethanolamine phosphate (R01468, EC 2.7.1.82). Catalysed by choline/ethanolamine kinase: 135091338.
2. Ethanolamine phosphate <=> CDP-ethanolamine. CTP + Ethanolamine phosphate <=> Diphosphate + CDP-ethanolamine (R02038, EC 2.7.7.14). Catalysed by ethanolamine-phosphate cytidylyltransferase: Pect (135110224).
3. CDP-ethanolamine <=> Phosphatidylethanolamine. Reaction R02057.

## Glycogen degradation, glycogen => glucose-6P (module M00855, complete in this genome)
1. Starch <=> D-Glucose 1-phosphate. Starch + Orthophosphate <=> Amylose + D-Glucose 1-phosphate (R02111, EC 2.4.1.1). Catalysed by glycogen phosphorylase: 135091302; glycogen debranching enzyme: 135115054.
2. D-Glucose 1-phosphate <=> D-Glucose 6-phosphate (R08639, EC 5.4.2.2). Catalysed by phosphoglucomutase: Pgm1 (135106624).

## Lipoic acid biosynthesis, eukaryotes, octanoyl-ACP => dihydrolipoyl-H (module M00882, complete in this genome)
1. Octanoyl-[acp] <=> [Glycine cleavage system H]-N6-octanoyl-L-lysine. Octanoyl-[acp] + Glycine cleavage system H <=> [Glycine cleavage system H]-N6-octanoyl-L-lysine + Acyl-carrier protein (R12428, EC 2.3.1.181). Catalysed by lipoyl(octanoyl) transferase 2: Lipt2 (135107931).
2. [Glycine cleavage system H]-N6-octanoyl-L-lysine <=> Dihydrolipoylprotein. [Glycine cleavage system H]-N6-octanoyl-L-lysine + [Fe-S] cluster scaffold protein carrying a [4Fe-4S]2+ cluster + 2 S-Adenosyl-L-methionine + 2 Reduced [2Fe-2S] ferredoxin + 8 H+ <=> Dihydrolipoylprotein + [Fe-S] cluster scaffold protein + 2 Hydrogen sulfide + 4 Fe2+ + 2 L-Methionine + 2 5'-Deoxyadenosine + 2 Oxidized [2Fe-2S] ferredoxin (R12424, EC 2.8.1.8). Catalysed by lipoyl synthase: Las (135114969).

## GDP-Man biosynthesis, Man => GDP-Man (module M01015, complete in this genome)
1. D-Mannose <=> D-Mannose 6-phosphate. ATP + D-Mannose <=> ADP + D-Mannose 6-phosphate (R01326, EC 2.7.1.1). Catalysed by hexokinase: 135101160.
2. D-Mannose 6-phosphate <=> D-Mannose 1-phosphate (R01818, EC 5.4.2.8). Catalysed by phosphomannomutase: Pmm2 (135113111).
3. D-Mannose 1-phosphate <=> GDP-mannose. Reaction R00885.

## N-glycan precursor biosynthesis (module M00055, partly present)
1. Dolichyl phosphate <=> N-Acetyl-D-glucosaminyldiphosphodolichol. Reaction R05969.
2. N-Acetyl-D-glucosaminyldiphosphodolichol <=> N,N'-Chitobiosyldiphosphodolichol. UDP-N-acetyl-D-glucosamine + N-Acetyl-D-glucosaminyldiphosphodolichol <=> UDP + N,N'-Chitobiosyldiphosphodolichol (R05970, EC 2.4.1.141). Catalysed by beta-1,4-N-acetylglucosaminyltransferase: Alg13 (135111948); beta-1,4-N-acetylglucosaminyltransferase: Alg14 (135103032).
3. N,N'-Chitobiosyldiphosphodolichol <=> (GlcNAc)2 (Man)1 (PP-Dol)1. GDP-D-mannose + N,N'-Chitobiosyldiphosphodolichol <=> GDP + G00003 (R05972, EC 2.4.1.142). Catalysed by beta-1,4-mannosyltransferase: Alg1 (135112865).
4. (GlcNAc)2 (Man)1 (PP-Dol)1 <=> (GlcNAc)2 (Man)2 (PP-Dol)1. GDP-D-mannose + G00003 <=> GDP + G00004 (R05973, EC 2.4.1.132). Catalysed by alpha-1,3/alpha-1,6-mannosyltransferase: Alg2 (135106293).
5. (GlcNAc)2 (Man)2 (PP-Dol)1 <=> (GlcNAc)2 (Man)3 (PP-Dol)1. GDP-D-mannose + G00004 <=> GDP + G00005 (R06238, EC 2.4.1.257). Catalysed by alpha-1,3/alpha-1,6-mannosyltransferase: Alg2.
6. (GlcNAc)2 (Man)3 (PP-Dol)1 <=> (GlcNAc)2 (Man)4 (PP-Dol)1. G00005 + GDP-D-mannose <=> G10526 + GDP (R06127, EC 2.4.1.131). Catalysed by alpha-1,2-mannosyltransferase: Alg11 (135090593).
7. (GlcNAc)2 (Man)4 (PP-Dol)1 <=> (GlcNAc)2 (Man)5 (PP-Dol)1. G10526 + GDP-D-mannose <=> G00006 + GDP (R06128, EC 2.4.1.131). Catalysed by alpha-1,2-mannosyltransferase: Alg11.
8. (GlcNAc)2 (Man)5 (PP-Dol)1 <=> (GlcNAc)2 (Man)6 (PP-Dol)1. Dolichyl phosphate D-mannose + G00006 <=> Dolichyl phosphate + G10595 (R06258, EC 2.4.1.258). Catalysed by alpha-1,3-mannosyltransferase: Alg3 (135095654).
9. (GlcNAc)2 (Man)6 (PP-Dol)1 <=> (GlcNAc)2 (Man)7 (PP-Dol)1. Dolichyl phosphate D-mannose + G10595 <=> Dolichyl phosphate + G10596 (R06259, EC 2.4.1.259). Catalysed by alpha-1,2-mannosyltransferase: Alg9 (135096186).
10. (GlcNAc)2 (Man)7 (PP-Dol)1 <=> (GlcNAc)2 (Man)8 (PP-Dol)1. Reaction R06260.
11. (GlcNAc)2 (Man)8 (PP-Dol)1 <=> (GlcNAc)2 (Man)9 (PP-Dol)1. Dolichyl phosphate D-mannose + G10597 <=> Dolichyl phosphate + G00007 (R06261, EC 2.4.1.261). Catalysed by alpha-1,2-mannosyltransferase: Alg9.
12. From the substrate of step 1: Dolichyl phosphate <=> Dolichyl beta-D-glucosyl phosphate. UDP-glucose + Dolichyl phosphate <=> UDP + Dolichyl beta-D-glucosyl phosphate (R01005, EC 2.4.1.117). Catalysed by dolichyl-phosphate beta-glucosyltransferase: wol (135114668).
13. Dolichyl beta-D-glucosyl phosphate + (GlcNAc)2 (Man)9 (PP-Dol)1 <=> (Glc)1 (GlcNAc)2 (Man)9 (PP-Dol)1. Dolichyl D-glucosyl phosphate + G00007 <=> Dolichyl phosphate + G10598 (R06262, EC 2.4.1.267). Catalysed by alpha-1,3-glucosyltransferase: gny (135092881).
14. (Glc)1 (GlcNAc)2 (Man)9 (PP-Dol)1 <=> (Glc)2 (GlcNAc)2 (Man)9 (PP-Dol)1. Dolichyl D-glucosyl phosphate + G10598 <=> Dolichyl phosphate + G10599 (R06263, EC 2.4.1.265). Catalysed by alpha-1,3-glucosyltransferase: xit (135092750).
15. (Glc)2 (GlcNAc)2 (Man)9 (PP-Dol)1 <=> (Glc)3 (GlcNAc)2 (Man)9 (PP-Dol)1. Dolichyl D-glucosyl phosphate + G10599 <=> Dolichyl phosphate + G00008 (R06264, EC 2.4.1.256). Catalysed by alpha-1,2-glucosyltransferase: Alg10 (135094962).

## Lysine degradation, lysine => saccharopine => acetoacetyl-CoA (module M00032, partly present)
1. L-Lysine <=> N6-(L-1,3-Dicarboxypropyl)-L-lysine. N6-(L-1,3-Dicarboxypropyl)-L-lysine + NADP+ + H2O <=> L-Lysine + 2-Oxoglutarate + NADPH + H+ (R00716, EC 1.5.1.8). Catalysed by alpha-aminoadipic semialdehyde synthase: LKRSDH (135096589).
2. N6-(L-1,3-Dicarboxypropyl)-L-lysine <=> L-2-Aminoadipate 6-semialdehyde. N6-(L-1,3-Dicarboxypropyl)-L-lysine + NAD+ + H2O <=> L-Glutamate + L-2-Aminoadipate 6-semialdehyde + NADH + H+ (R02313, EC 1.5.1.9). Catalysed by alpha-aminoadipic semialdehyde synthase: LKRSDH.
3. L-2-Aminoadipate 6-semialdehyde <=> L-2-Aminoadipate. L-2-Aminoadipate 6-semialdehyde + NAD+ + H2O <=> L-2-Aminoadipate + NADH + H+ (R03102, EC 1.2.1.31). Catalysed by aldehyde dehydrogenase family 7 member A1: Aldh7A1 (135102320). Alternatively: L-2-Aminoadipate 6-semialdehyde + NADP+ + H2O <=> L-2-Aminoadipate + NADPH + H+ (R03103, EC 1.2.1.31). Catalysed by aldehyde dehydrogenase family 7 member A1: Aldh7A1.
4. L-2-Aminoadipate <=> 2-Oxoadipate. Reaction R01939.
5. 2-Oxoadipate + Enzyme N6-(lipoyl)lysine => [Dihydrolipoyllysine-residue succinyltransferase] S-glutaryldihydrolipoyllysine. 2-Oxoadipate + Enzyme N6-(lipoyl)lysine <=> [Dihydrolipoyllysine-residue succinyltransferase] S-glutaryldihydrolipoyllysine + CO2 (R01940, EC 1.2.4.-). Catalysed by 2-oxoadipate dehydrogenase E1 component: 135104273. Alternatively: 2-Oxoadipate + Thiamin diphosphate <=> 4-Carboxy-1-hydroxybutyryl-ThPP + CO2 (R13166, EC 1.2.4.-). Catalysed by 2-oxoadipate dehydrogenase E1 component: 135104273. Then: 4-Carboxy-1-hydroxybutyryl-ThPP + Enzyme N6-(lipoyl)lysine <=> [Dihydrolipoyllysine-residue succinyltransferase] S-glutaryldihydrolipoyllysine + Thiamin diphosphate (R13167, EC 1.2.4.-). Catalysed by 2-oxoadipate dehydrogenase E1 component: 135104273.
6. [Dihydrolipoyllysine-residue succinyltransferase] S-glutaryldihydrolipoyllysine => Glutaryl-CoA. Glutaryl-CoA + Enzyme N6-(dihydrolipoyl)lysine <=> CoA + [Dihydrolipoyllysine-residue succinyltransferase] S-glutaryldihydrolipoyllysine (R02571, EC 2.3.1.61). Catalysed by 2-oxoglutarate dehydrogenase E2 component (dihydrolipoamide succinyltransferase): 135106572.
Alternative to steps 5-6: 2-Oxoadipate <=> Glutaryl-CoA. 2-Oxoadipate + CoA + NAD+ <=> Glutaryl-CoA + CO2 + NADH + H+ (R01933, EC 1.2.1.-). Catalysed by dihydrolipoyl dehydrogenase: 135107410; 2-oxoglutarate dehydrogenase E2 component (dihydrolipoamide succinyltransferase): 135106572; 2-oxoadipate dehydrogenase E1 component: 135104273.
7. New starting compound: Enzyme N6-(dihydrolipoyl)lysine <=> Enzyme N6-(lipoyl)lysine. Reaction R07618 (135107410), as in step 4 of module M00036.
8. From the product of step 6: Glutaryl-CoA <=> Crotonoyl-CoA. Glutaryl-CoA + Electron-transferring flavoprotein <=> Crotonoyl-CoA + Reduced electron-transferring flavoprotein + CO2 (R02488, EC 1.3.8.6). Catalysed by glutaryl-CoA dehydrogenase: 135104526.
9. Crotonoyl-CoA <=> (S)-3-Hydroxybutanoyl-CoA. Reaction R03026 (Echs1, Mtpalpha), as in step 26 of module M00087.
10. (S)-3-Hydroxybutanoyl-CoA <=> Acetoacetyl-CoA. Reaction R01975 (135090551), as in step 27 of module M00087.

## GPI-anchor biosynthesis, core oligosaccharide (module M00065, partly present)
1. 1-Phosphatidyl-D-myo-inositol <=> (GlcNAc)1 (Ino-P)1. UDP-N-acetyl-D-glucosamine + 1-Phosphatidyl-D-myo-inositol <=> UDP + G00143 (R05916, EC 2.4.1.198). Catalysed by phosphatidylinositol N-acetylglucosaminyltransferase subunit A: PIG-A (135115002); phosphatidylinositol N-acetylglucosaminyltransferase subunit H: 135090219; phosphatidylinositol N-acetylglucosaminyltransferase subunit C: PIG-C (135104383); phosphatidylinositol N-acetylglucosaminyltransferase subunit Q: PIG-Q (135105213).
2. (GlcNAc)1 (Ino-P)1 <=> (GlcN)1 (Ino-P)1. G00143 + H2O <=> G00144 + Acetate (R05917, EC 3.5.1.89). Catalysed by N-acetylglucosaminylphosphatidylinositol deacetylase: PIG-L (135096367).
3. (GlcN)1 (Ino-P)1 <=> (GlcN)1 (Ino(acyl)-P)1. Reaction R05918.
4. (GlcN)1 (Ino(acyl)-P)1 <=> (GlcN)1 (Ino(acyl)-P)1 (Man)1. Dolichyl phosphate D-mannose + G00145 <=> Dolichyl phosphate + G00146 (R05919, EC 2.4.1.-). Catalysed by GPI mannosyltransferase 1 subunit M: PIG-M (135091668); GPI mannosyltransferase 1 subunit X: 135091339.
5. (GlcN)1 (Ino(acyl)-P)1 (Man)1 <=> (GlcN)1 (Ino(acyl)-P)1 (Man)2. G00146 + Dolichyl phosphate D-mannose <=> G13128 + Dolichyl phosphate (R12350, EC 2.4.1.-). Catalysed by GPI mannosyltransferase 2: PIG-V (135109995).
6. (GlcN)1 (Ino(acyl)-P)1 (Man)2 <=> (GlcN)1 (Ino(acyl)-P)1 (Man)2 (EtN)1 (P)1. G13128 + Phosphatidylethanolamine <=> G00148 + 1,2-Diacyl-sn-glycerol (R12351, EC 2.7.-.-). Catalysed by GPI ethanolamine phosphate transferase 1: PIG-N (135093267).
